Peptide metabolism in Cutibacterium acnes HL002PA1
Subsystem of AGORA2 Cutibacterium acnes HL002PA1, a genome-scale metabolic model of Cutibacterium acnes HL002PA1, version 2.01. It holds 18 reactions and 5 genes.

- L-alanyl-L-aspartate + H2O <-> L-alanine + L-aspartate in the cytosol. Hydrolysis of L-alanyl-L-aspartate (EC 3.4.11.23), encoded by (HMPREF9613_RS05755 or HMPREF9613_RS02375) or HMPREF9613_RS05605 or (HMPREF9613_RS10110 or HMPREF9613_RS10115) or (HMPREF9613_RS10115 or HMPREF9613_RS10110).
- L-alanyl-L-glutamine + H2O <-> L-alanine + L-glutamine in the cytosol. Hydrolysis of L-alanyl-L-glutamine (EC 3.4.11.23), encoded by (HMPREF9613_RS02375 or HMPREF9613_RS05755) or HMPREF9613_RS05605 or (HMPREF9613_RS10115 or HMPREF9613_RS10110) or (HMPREF9613_RS10110 or HMPREF9613_RS10115).
- L-alanyl-L-glutamate + H2O <-> L-alanine + L-glutamate in the cytosol. Hydrolysis of L-alanyl-L-glutamate (EC 3.4.11.23), encoded by (HMPREF9613_RS05755 or HMPREF9613_RS02375) or HMPREF9613_RS05605 or (HMPREF9613_RS10110 or HMPREF9613_RS10115) or (HMPREF9613_RS10110 or HMPREF9613_RS10115).
- L-alanylglycine + H2O <-> L-alanine + Glycine in the cytosol. Hydrolysis of L-alanylglycine (EC 3.4.11.23), encoded by (HMPREF9613_RS05755 or HMPREF9613_RS02375) or HMPREF9613_RS05605 or (HMPREF9613_RS10110 or HMPREF9613_RS10115) or (HMPREF9613_RS10115 or HMPREF9613_RS10110).
- L-alanyl-L-histidine + H2O <-> L-alanine + L-histidine in the cytosol. Hydrolysis of L-alanyl-L-histidine (EC 3.4.11.23), encoded by (HMPREF9613_RS05755 or HMPREF9613_RS02375) or HMPREF9613_RS05605 or (HMPREF9613_RS10110 or HMPREF9613_RS10115) or (HMPREF9613_RS10110 or HMPREF9613_RS10115).
- L-alanyl-L-leucine + H2O <-> L-alanine + L-leucine in the cytosol. Hydrolysis of L-alanyl-L-leucine (EC 3.4.11.23), encoded by (HMPREF9613_RS05755 or HMPREF9613_RS02375) or HMPREF9613_RS05605 or (HMPREF9613_RS10115 or HMPREF9613_RS10110) or (HMPREF9613_RS10115 or HMPREF9613_RS10110).
- L-alanyl-L-threonine + H2O <-> L-alanine + L-threonine in the cytosol. Hydrolysis of L-alanyl-L-threonine (EC 3.4.11.23), encoded by (HMPREF9613_RS05755 or HMPREF9613_RS02375) or HMPREF9613_RS05605 or (HMPREF9613_RS10115 or HMPREF9613_RS10110) or (HMPREF9613_RS10115 or HMPREF9613_RS10110).
- H2O + L-methionyl-L-alanine <-> L-alanine + L-methionine in the cytosol. Hydrolysis of L-methionyl-L-alanine (EC 3.4.11.23), encoded by (HMPREF9613_RS02375 or HMPREF9613_RS05755) or HMPREF9613_RS05605 or (HMPREF9613_RS10110 or HMPREF9613_RS10115) or (HMPREF9613_RS10110 or HMPREF9613_RS10115).
- Glycyl-L-methionine + H2O <-> Glycine + L-methionine in the cytosol. Hydrolysis of Glycyl-L-methionine (EC 3.4.11.23), encoded by (HMPREF9613_RS02375 or HMPREF9613_RS05755) or HMPREF9613_RS05605 or (HMPREF9613_RS10110 or HMPREF9613_RS10115) or (HMPREF9613_RS10115 or HMPREF9613_RS10110).
- Glycyl-L-asparagine + H2O <-> L-asparagine + Glycine in the cytosol. Hydrolysis of Glycyl-L-asparagine (EC 3.4.11.23), encoded by (HMPREF9613_RS05755 or HMPREF9613_RS02375) or HMPREF9613_RS05605 or (HMPREF9613_RS10115 or HMPREF9613_RS10110) or (HMPREF9613_RS10115 or HMPREF9613_RS10110).
- Glycyl-L-aspartate + H2O <-> L-aspartate + Glycine in the cytosol. Hydrolysis of Glycyl-L-aspartate (EC 3.4.11.23), encoded by (HMPREF9613_RS05755 or HMPREF9613_RS02375) or HMPREF9613_RS05605 or (HMPREF9613_RS10115 or HMPREF9613_RS10110) or (HMPREF9613_RS10110 or HMPREF9613_RS10115).
- Glycyl-L-glutamine + H2O <-> L-glutamine + Glycine in the cytosol. Hydrolysis of Glycyl-L-glutamine (EC 3.4.11.23), encoded by (HMPREF9613_RS02375 or HMPREF9613_RS05755) or HMPREF9613_RS05605 or (HMPREF9613_RS10115 or HMPREF9613_RS10110) or (HMPREF9613_RS10115 or HMPREF9613_RS10110).
- Glycyl-L-glutamate + H2O <-> L-glutamate + Glycine in the cytosol. Hydrolysis of Glycyl-L-glutamate (EC 3.4.11.23), encoded by (HMPREF9613_RS05755 or HMPREF9613_RS02375) or HMPREF9613_RS05605 or (HMPREF9613_RS10115 or HMPREF9613_RS10110) or (HMPREF9613_RS10110 or HMPREF9613_RS10115).
- Glycylleucine + H2O <-> Glycine + L-leucine in the cytosol. Hydrolysis of Glycylleucine (EC 3.4.11.2), encoded by (HMPREF9613_RS02375 or HMPREF9613_RS05755) or HMPREF9613_RS05605 or (HMPREF9613_RS10115 or HMPREF9613_RS10110) or (HMPREF9613_RS10115 or HMPREF9613_RS10110).
- Glycylphenylalanine + H2O <-> Glycine + L-phenylalanine in the cytosol. Hydrolysis of Glycylphenylalanine (EC 3.4.11.2), encoded by (HMPREF9613_RS02375 or HMPREF9613_RS05755) or HMPREF9613_RS05605 or (HMPREF9613_RS10110 or HMPREF9613_RS10115) or (HMPREF9613_RS10110 or HMPREF9613_RS10115).
- Glycylproline + H2O <-> Glycine + L-proline in the cytosol. Hydrolysis of Prolylglycine (EC 3.4.13.18), encoded by (HMPREF9613_RS02375 or HMPREF9613_RS05755) or HMPREF9613_RS05605 or (HMPREF9613_RS10110 or HMPREF9613_RS10115) or (HMPREF9613_RS10110 or HMPREF9613_RS10115).
- Glycyl-L-tyrosine + H2O <-> Glycine + L-tyrosine in the cytosol. Hydrolysis of Glycyl-L-tyrosine (EC 3.4.11.23), encoded by (HMPREF9613_RS05755 or HMPREF9613_RS02375) or HMPREF9613_RS05605 or (HMPREF9613_RS10110 or HMPREF9613_RS10115) or (HMPREF9613_RS10110 or HMPREF9613_RS10115).
- Gly-Cys + H2O -> L-cysteine + Glycine in the cytosol. Gly-Cys aminopeptidase, encoded by (HMPREF9613_RS02375 or HMPREF9613_RS05755) or HMPREF9613_RS05605 or (HMPREF9613_RS10115 or HMPREF9613_RS10110) or (HMPREF9613_RS10115 or HMPREF9613_RS10110).

Genes: HMPREF9613_RS05755, HMPREF9613_RS02375, HMPREF9613_RS05605, HMPREF9613_RS10110, HMPREF9613_RS10115